One subsystem of AGORA2 Lactobacillus plantarum subsp plantarum ST III, a genome-scale metabolic model of Lactobacillus plantarum subsp plantarum ST III, version 2.01: 27 reactions and 31 genes.
Reactions are grouped by the subsystem they have in other AGORA2 strains.

1. 5-Formyltetrahydrofolate:L-glutamate N-formiminotransferase
   5-formyltetrahydrofolate(2-) + L-glutamate ⇌ H+ + N-Formyl-L-glutamate + 5,6,7,8-Tetrahydrofolate  (cytoplasm)
   Genes: WP_003644319.1 or LPST_RS06480

2. Dihydrofolate Reductase, EC 1.5.1.3
   7,8-Dihydrofolate + H+ + NADPH ⇌ NADP+ + 5,6,7,8-Tetrahydrofolate  (cytoplasm)
   Genes: 889932.4.1531_12.peg or 889932.4.2365_12.peg

3. TetrahydrofolateL-glutamate gamma-ligase (ADP-forming), EC 6.3.2.17
   ATP + L-glutamate + 5,6,7,8-Tetrahydrofolate → ADP + H+ + phosphate + Tetrahydrofolyl-[Glu](2)  (cytoplasm)
   Genes: 889932.4.1959_11_19.peg or 889932.4.2768_11_19.peg

4. Formate-Tetrahydrofolate Ligase, EC 6.3.2.17
   ATP + Formate + 5,6,7,8-Tetrahydrofolate → 10-Formyltetrahydrofolate + ADP + phosphate  (cytoplasm)
   Genes: LPST_RS07145 or WP_011101546.1

5. Folylpolyglutamate Synthetase (10Fthf), EC 6.3.2.17
   10-Formyltetrahydrofolate + ATP + 4 L-glutamate → 10-formyltetrahydrofolate-[Glu](5) + ADP + 3 H2O + H+ + phosphate  (cytoplasm)
   Genes: (LPST_RS13585 or LPST_RS09695) and (LPST_RS09695 or LPST_RS13585)

6. Methenyltetrahydrofolate Cyclohydrolase, EC 3.5.4.9
   H2O + 5,10-Methenyltetrahydrofolate ⇌ 10-Formyltetrahydrofolate + H+  (cytoplasm)
   Genes: LPST_RS07145 or WP_011101546.1 or (LPST_RS06400 and LPST_RS06400)

7. Glutamate formiminotransferase (EC 2.1.2.5) @ Glutamate formyltransferase
   5-Formiminotetrahydrofolate + L-glutamate ⇌ N-Formimidoyl-L-glutamate + H+ + 5,6,7,8-Tetrahydrofolate  (cytoplasm)
   Genes: WP_003644319.1 or LPST_RS06480

8. Glycine Cleavage System, EC 2.1.2.10
   Glycine + NAD+ + 5,6,7,8-Tetrahydrofolate → CO2 + 5,10-Methylenetetrahydrofolate + NADH + Ammonium  (cytoplasm)
   Genes: LPST_RS11210 or purN [WP_003645867.1]

9. methylenetetrahydrofolate reductase NADPH2, EC 1.5.1.20
   5-Methyltetrahydrofolate + NADP+ ⇌ 2 H+ + 5,10-Methylenetetrahydrofolate + NADPH  (cytoplasm)
   Genes: LPST_RS05590

10. Methylenetetrahydrofolate Dehydrogenase (NADP), EC 1.5.1.5
   5,10-Methylenetetrahydrofolate + NADP+ ⇌ 5,10-Methenyltetrahydrofolate + NADPH  (cytoplasm)
   Genes: LPST_RS06400 and LPST_RS06400

11. aminomethyltransferase
   5-formyltetrahydrofolate(2-) + H+ ⇌ H2O + 5,10-Methenyltetrahydrofolate  (cytoplasm)
   Genes: purN [WP_003645867.1] or LPST_RS11210

12. rxn03005
   N2-Formyl-N1-(5-phospho-D-ribosyl)glycinamide + 2 H+ + 5,6,7,8-Tetrahydrofolate ⇌ N1-(5-Phospho-D-ribosyl)glycinamide + H2O + 5,10-Methenyltetrahydrofolate  (cytoplasm)
   Genes: LPST_RS11210 or purN [WP_003645867.1]

13. alkaline phosphatase (Dihydroneopterin), EC 3.1.3.1
   7,8-dihydroneopterin 3-triphosphate(4-) + 3 H2O → Dihydroneopterin + 2 H+ + 3 phosphate  (cytoplasm)

14. dihydroneopterin aldolase, EC 4.1.2.25
   Dihydroneopterin → 2-Amino-4-hydroxy-6-hydroxymethyl-7,8-dihydropteridine + glycolaldehyde  (cytoplasm)
   Genes: 889932.4.2771_7.peg

15. dihydropteroate synthase, EC 2.5.1.15
   2-Amino-4-hydroxy-6-hydroxymethyl-7,8-dihydropteridine + 4-Aminobenzoate → Dihydropteroate + H2O  (cytoplasm)
   Genes: LPST_RS13575 or WP_003642512.1 or WP_013355606.1

16. dihydrofolate synthase, EC 6.3.2.12
   ATP + Dihydropteroate + L-glutamate → ADP + 7,8-Dihydrofolate + H+ + phosphate  (cytoplasm)
   Genes: 889932.4.1959_11_19.peg or 889932.4.2768_11_19.peg

17. dihydrofolate reductase, EC 1.5.1.3
   7,8-Dihydrofolate + NADP+ ⇌ Folate + NADPH  (cytoplasm)
   Genes: C7M33_RS14180 [WP_003640578.1] or LPST_RS11670 or LPST_RS07510

18. 2-amino-4-hydroxy-6-hydroxymethyldihydropteridine diphosphokinase, EC 2.7.6.3
   2-Amino-4-hydroxy-6-hydroxymethyl-7,8-dihydropteridine + ATP → 2-Amino-4-hydroxy-6-hydroxymethyl-7,8-dihydropteridine diphosphate + AMP + H+  (cytoplasm)
   Genes: 889932.4.2769_1.peg or 889932.4.2770.peg

19. dihydropteroate synthase, EC 2.5.1.15
   2-Amino-4-hydroxy-6-hydroxymethyl-7,8-dihydropteridine diphosphate + 4-Aminobenzoate → Dihydropteroate + Diphosphate  (cytoplasm)
   Genes: 889932.4.2766.peg

20. Meso-diaminopimelate D-dehydrogenase, EC 1.4.1.16
   meso-2,6-Diaminoheptanedioate + H2O + NADP+ ⇌ H+ + L-2-Amino-6-oxopimelate + NADPH + Ammonium  (cytoplasm)
   Genes: 889932.4.1402.peg

21. Dihydroneopterin triphosphate pyrophosphatase, EC 3.6.1.-
   7,8-dihydroneopterin 3-triphosphate(4-) + H2O → Dihydroneopterin monophosphate + H+ + Diphosphate  (cytoplasm)

22. Dihydroneopterin monophosphate dephosphorylase, EC 3.6.1.-
   Dihydroneopterin monophosphate + H2O → Dihydroneopterin + phosphate  (cytoplasm)

23. 5-Formethyltetrahydrofolate Cyclo-Ligase, EC 6.3.3.2
   5-formyltetrahydrofolate(2-) + ATP → ADP + 5,10-Methenyltetrahydrofolate + phosphate  (cytoplasm)
   Genes: LPST_RS06275 or WP_003645173.1 or C7M33_RS06630 [WP_003643644.1]

24. GTP 7, 8-8, 9-Dihydrolase, EC 3.5.4.16
   GTP + H2O → Formamidopyrimidine nucleoside triphosphate  (cytoplasm)
   Genes: LPST_RS13590 or LPST_RS13720 or WP_013355992.1

25. Formamidopyrimidine Nucleoside Triphosphate 7, 8-8, 9-Dihydrolase, EC 3.5.4.16
   Formamidopyrimidine nucleoside triphosphate + H2O → 2,5-Diaminopyrimidine nucleoside triphosphate + Formate + H+  (cytoplasm)
   Genes: LPST_RS13590 or WP_013355992.1 or LPST_RS13720

26. GTP 7, 8-8, 9-Dihydrolase, EC 3.5.4.16
   2,5-Diaminopyrimidine nucleoside triphosphate → 2,5-Diamino-6-(5-triphosphoryl-3,4-trihydroxy-2-oxopentyl)- amino-4-oxopyrimidine  (cytoplasm)
   Genes: LPST_RS13590 or WP_013355992.1 or LPST_RS13720

27. 2-Amino-4-Hydroxy-6- (Erythro-1, 2, 3-Trihydroxypropyl) Dihydropteridine Triphosphate 7, 8-8, 9-Dihydrolase, EC 3.5.4.16
   7,8-dihydroneopterin 3-triphosphate(4-) + H2O → 2,5-Diamino-6-(5-triphosphoryl-3,4-trihydroxy-2-oxopentyl)- amino-4-oxopyrimidine  (cytoplasm)
   Genes: LPST_RS13590 or LPST_RS13720 or WP_013355992.1

Subsystem: Folate metabolism